Glycerophospholipid metabolism in Streptococcus sanguinis VMC66 (part 1 of 2)
Subsystem of AGORA2 Streptococcus sanguinis VMC66, a genome-scale metabolic model of Streptococcus sanguinis VMC66, version 2.01. It holds 196 reactions and 50 genes.

reaction | equation | compartment | EC | gene rule | PMID
AAGCPT: CDPcholine:1-alkenyl-2-acylglycerol cholinephosphotransferase | 1-Alkenyl-2-acylglycerol + CDPcholine <=> Choline plasmalogen + CMP + H+ | cytosol | - | WP_002896428.1 | -
AIHPDCOATA: 14-methyl-hexa-decanoyl-ACP[acyl-carrier-protein] transferase | 14-methyl-hexa-decanoyl-ACP + CoA <=> acyl carrier protein + fa12coa,Anteiso-C17:0 CoA Anteisoheptadecanoyl-CoA | cytosol | 2.3.1.180 | HMPREF9398_RS10525 or WP_002893609.1 | -
2MBCOATA: 2-methylbutanoyl-CoA[acyl-carrier-protein] transferase | 2-methylbutanoyl-CoA(4-) + acyl carrier protein <=> 2-methylbutanoyl-ACP,2-methylbutyryl-ACP + CoA | cytosol | 2.3.1.180 | WP_002893609.1 or HMPREF9398_RS10525 | -
AIPDCOATA: 12-methyl-tetra-decanoyl-ACP[acyl-carrier-protein] transferase | 12-methyl-tetra-decanoyl-ACP + CoA <=> acyl carrier protein + fa4coa,Anteiso-C15:0 CoA Anteisopentadecanoyl-CoA | cytosol | 2.3.1.180 | HMPREF9398_RS10525 or WP_002893609.1 | -
IBCOATA: 2-methylpropionyl-CoA[acyl-carrier-protein] transferase | acyl carrier protein + isobutyryl-CoA(4-) <=> 2-methylpropionyl-ACP,isobutyryl-ACP + CoA | cytosol | 2.3.1.180 | HMPREF9398_RS10525 or WP_002893609.1 | -
IHDCOATA: 14-methyl-pentadecanoyl-ACP[acyl-carrier-protein] transferase | 14-methyl-pentadecanoyl-ACP + CoA <=> acyl carrier protein + fa6coa,Iso-C16:0 CoA Isohexadecanoyl-CoA | cytosol | 2.3.1.180 | WP_002893609.1 or HMPREF9398_RS10525 | -
IHPDCOATA: 15-methyl-hexa-decanoyl-ACP[acyl-carrier-protein] transferase | 15-methyl-hexa-decanoyl-ACP + CoA <=> acyl carrier protein + fa11coa, Iso-C17:0 CoA Isoheptadecanoyl-CoA | cytosol | 2.3.1.180 | HMPREF9398_RS10525 or WP_002893609.1 | -
IPDCOATA: 13-methyl-tetra-decanoyl-ACP[acyl-carrier-protein] transferase | 13-methyl-tetra-decanoyl-ACP + CoA <=> acyl carrier protein + fa3coa,Iso-C15:0 CoA Isopentadecanoyl-CoA | cytosol | 2.3.1.180 | HMPREF9398_RS10525 or WP_002893609.1 | -
ITDCOATA: 12-methyl-tridecanoyl-ACP[acyl-carrier-protein] transferase | 12-methyl-tridecanoyl-ACP + CoA <=> acyl carrier protein + fa1coa,Iso-C14:0 CoA Isotetradecanoyl-CoA | cytosol | 2.3.1.180 | WP_002893609.1 or HMPREF9398_RS10525 | -
IVCOATA: 3-methylbutanoyl-CoA[acyl-carrier-protein] transferase | acyl carrier protein + Isovaleryl-CoA <=> 3-methylbutanoyl-ACP,isovaleryl-ACP + CoA | cytosol | 2.3.1.180 | HMPREF9398_RS10525 or WP_002893609.1 | -
MACPMT: Malonyl CoAacyl carrier protein S malonyltransferase | acyl carrier protein + Malonyl-CoA => CoA + Malonyl-[acyl-carrier protein] | cytosol | - | HMPREF9398_RS10525 or WP_002893609.1 | -
PMTCOATA: hexadecanoyl-ACP[acyl-carrier-protein] transferase | CoA + Palmitoyl-ACP (n-C16:0ACP) <=> acyl carrier protein + Palmitoyl-CoA (n-C16:0CoA) | cytosol | 2.3.1.180 | WP_002893609.1 or HMPREF9398_RS10525 | -
STCOATA: stearyl-ACP[acyl-carrier-protein] transferase | CoA + Octadecanoyl-ACP (n-C18:0ACP) <=> acyl carrier protein + Stearoyl-CoA (n-C18:0CoA) | cytosol | 2.3.1.180 | WP_002893609.1 or HMPREF9398_RS10525 | -
TDCOATA: tetradecanoyl-ACP[acyl-carrier-protein] transferase | CoA + Myristoyl-ACP (n-C14:0ACP) <=> acyl carrier protein + Tetradecanoyl-CoA (n-C14:0CoA) | cytosol | 2.3.1.180 | HMPREF9398_RS10525 or WP_002893609.1 | -
ACOAAGPAT140: myristoyl-1-acylglycerol-3-phosphate O-acyltransferase | 1-tetradecanoyl-sn-glycerol 3-phosphate + Tetradecanoyl-CoA (n-C14:0CoA) => CoA + 1,2-ditetradecanoyl-sn-glycerol 3-phosphate | cytosol | 2.3.1.51 | HMPREF9398_RS02770 or WP_002896089.1 | -
DASYN140: CDP-diacylglycerol synthetase (n-C14:0) | CTP + H+ + 1,2-ditetradecanoyl-sn-glycerol 3-phosphate => CDP-1,2-ditetradecanoylglycerol + Diphosphate | cytosol | 2.7.7.41 | WP_002893833.1 or HMPREF9398_RS09840 | -
PGSA140: Phosphatidylglycerol synthase (n-C14:0) | CDP-1,2-ditetradecanoylglycerol + Glycerol 3-phosphate => CMP + H+ + Phosphatidylglycerophosphate (ditetradecanoyl, n-C14:0) | cytosol | 2.7.8.5 | WP_002894267.1 or HMPREF9398_RS08560 | -
PGPP140: phosphatidylglycerol phosphate phosphatase (n-C14:0) | H2O + Phosphatidylglycerophosphate (ditetradecanoyl, n-C14:0) => Phosphatidylglycerol (ditetradecanoyl, n-C14:0) + phosphate | cytosol | 3.1.3.27 | HMPREF9398_RS03055 | -
CLPNS140: myristoyl-cardiolipin synthase | 2 Phosphatidylglycerol (ditetradecanoyl, n-C14:0) <=> cardiolipin (tetratetradecanoyl, n-C14:0) + Glycerol | cytosol | 2.7.8.- | HMPREF9398_RS09165 | -
CLPNS160: palmitoyl-cardiolipin synthase | 2 Phosphatidylglycerol (dihexadecanoyl, n-C16:0) <=> cardiolipin (tetrahexadecanoyl, n-C16:0) + Glycerol | cytosol | 2.7.8.- | HMPREF9398_RS09165 | -
CLPNS180: stearoyl-cardiolipin synthase | 2 Phosphatidylglycerol (dioctadecanoyl, n-C18:0) <=> cardiolipin (tetraoctadecanoyl, n-C18:0) + Glycerol | cytosol | 2.7.8.- | HMPREF9398_RS09165 | -
CLPNSAI15: anteisopentadecanoyl-cardiolipin synthase | 2 Phosphatidylglycerol (12-methyl-tetradecanoyl, anteiso-C15) <=> cardiolipin (12-methyl-tetradecanoyl, anteiso-C15) + Glycerol | cytosol | 2.7.8.- | HMPREF9398_RS09165 | -
CLPNSAI17: anteisoheptadecanoyl-cardiolipin synthase | 2 Phosphatidylglycerol (14-methyl-hexadecanoyl, anteiso-C17) <=> cardiolipin (14-methyl-hexadecanoyl, anteiso-C17) + Glycerol | cytosol | 2.7.8.- | HMPREF9398_RS09165 | -
CLPNSI14: isotetradecanoyl-cardiolipin synthase | 2 Phosphatidylglycerol (12-methyltridecanoyl, iso-C14) <=> cardiolipin (12-methyl-tridecanoyl, iso-C14) + Glycerol | cytosol | 2.7.8.- | HMPREF9398_RS09165 | -
CLPNSI15: isopentadecanoyl-cardiolipin synthase | 2 Phosphatidylglycerol (13-methyltetradecanoyl, iso-C15) <=> cardiolipin (13-methyl-tetradecanoyl, iso-C15) + Glycerol | cytosol | 2.7.8.- | HMPREF9398_RS09165 | -
CLPNSI16: isohexadecanoyl-cardiolipin synthase | 2 Phosphatidylglycerol (14-methylpentadecanoyl, iso-C16) <=> cardiolipin (14-methyl-pentadecanoyl, iso-C16) + Glycerol | cytosol | 2.7.8.- | HMPREF9398_RS09165 | -
CLPNSI17: isoheptadecanoyl-cardiolipin synthase | 2 Phosphatidylglycerol (15-methyl-hexadecanoyl, iso-C17) <=> cardiolipin (15-methyl-hexadecanoyl, iso-C17) + Glycerol | cytosol | 2.7.8.- | HMPREF9398_RS09165 | -
GLYCDx: Glycerol dehydrogenase | Glycerol + NAD+ => glycerone + H+ + NADH | cytosol | 1.1.1.6 | (WP_002896654.1 or HMPREF9398_RS00835) or (HMPREF9398_RS00835 or WP_002896654.1) | -
GLYK: Glycerol Kinase | ATP + Glycerol => ADP + Glycerol 3-phosphate + H+ | cytosol | 2.7.1.30 | HMPREF9398_RS07695 or WP_002894531.1 | -
G3PAT120: glycerol-3-phosphate acyltransferase (C12:0) | Dodecanoyl-ACP (n-C12:0ACP) + Glycerol 3-phosphate => 1-acyl-sn-glycerol 3-phosphate(2-) + acyl carrier protein | cytosol | 2.3.1.15 | WP_002895423.1 or (HMPREF9398_RS05115 and HMPREF9398_RS08300) | -
AGPAT120: 1-tetradecanoyl-sn-glycerol 3-phosphate O-acyltransferase (n-C12:0) | 1-acyl-sn-glycerol 3-phosphate(2-) + Dodecanoyl-ACP (n-C12:0ACP) => acyl carrier protein + 1,2-didodecanoyl-sn-glycerol 3-phosphate | cytosol | 2.3.1.51 | HMPREF9398_RS02770 or WP_002896089.1 | -
DASYN120: CDP-diacylglycerol synthetase (n-C12:0) | CTP + H+ + 1,2-didodecanoyl-sn-glycerol 3-phosphate => CDP-1,2-didodecanoylglycerol + Diphosphate | cytosol | 2.7.7.41 | WP_002893833.1 or HMPREF9398_RS09840 | -
PGSA120: Phosphatidylglycerol synthase (n-C12:0) | CDP-1,2-didodecanoylglycerol + Glycerol 3-phosphate => CMP + H+ + Phosphatidylglycerophosphate (didodecanoyl, n-C12:0) | cytosol | 2.7.8.5 | WP_002894267.1 or HMPREF9398_RS08560 | -
PGPP120: phosphatidylglycerol phosphate phosphatase (n-C14:0) | H2O + Phosphatidylglycerophosphate (didodecanoyl, n-C12:0) => Phosphatidylglycerol (didodecanoyl, n-C12:0) + phosphate | cytosol | 3.1.3.27 | HMPREF9398_RS03055 | -
PSSA120: Phosphatidylserine syntase (n-C12:0) | CDP-1,2-didodecanoylglycerol + L-serine => CMP + H+ + phosphatidylserine (didodecanoyl, n-C12:0) | cytosol | 2.7.8.8 | HMPREF9398_RS04090 | -
PSD120: Phosphatidylserine decarboxylase (n-C12:0) | H+ + phosphatidylserine (didodecanoyl, n-C12:0) => CO2 + phosphatidylethanolamine (didodecanoyl, n-C12:0) | cytosol | 4.1.1.65 | WP_002895690.1 or HMPREF9398_RS04095 | -
LPLIPAL1A120: Lysophospholipase L1 (2-acylglycerophosphotidate, n-C12:0) | 1-acyl-sn-glycerol 3-phosphate(2-) + H2O => laurate + Glycerol 3-phosphate + H+ | cytosol | 3.1.1.5 | HMPREF9398_RS09935 | -
G3PAT140: glycerol-3-phosphate acyltransferase (C14:0) | Glycerol 3-phosphate + Myristoyl-ACP (n-C14:0ACP) => 1-tetradecanoyl-sn-glycerol 3-phosphate + acyl carrier protein | cytosol | 2.3.1.15 | WP_002895423.1 or (HMPREF9398_RS05115 and HMPREF9398_RS08300) | -
AGPAT140: 1-tetradecanoyl-sn-glycerol 3-phosphate O-acyltransferase (n-C14:0) | 1-tetradecanoyl-sn-glycerol 3-phosphate + Myristoyl-ACP (n-C14:0ACP) => acyl carrier protein + 1,2-ditetradecanoyl-sn-glycerol 3-phosphate | cytosol | 2.3.1.51 | WP_002896089.1 or HMPREF9398_RS02770 | -
LPLIPAL1A140: Lysophospholipase L1 (2-acylglycerophosphotidate, n-C14:0) | 1-tetradecanoyl-sn-glycerol 3-phosphate + H2O => Glycerol 3-phosphate + H+ + tetradecanoate (n-C14:0) | cytosol | 3.1.1.5 | HMPREF9398_RS09935 | -
G3PAT141: glycerol-3-phosphate acyltransferase (C14:1) | Glycerol 3-phosphate + cis-tetradec-7-enoyl-[acyl-carrier protein] (n-C14:1) => 1-tetradec-7-enoyl-sn-glycerol 3-phosphate + acyl carrier protein | cytosol | 2.3.1.15 | WP_002895423.1 or (HMPREF9398_RS05115 and HMPREF9398_RS08300) | -
AGPAT141: 1-tetradec-7-enoyl-sn-glycerol 3-phosphate O-acyltransferase (n-C14:1) | 1-tetradec-7-enoyl-sn-glycerol 3-phosphate + cis-tetradec-7-enoyl-[acyl-carrier protein] (n-C14:1) => acyl carrier protein + 1,2-ditetradec-7-enoyl-sn-glycerol 3-phosphate | cytosol | 2.3.1.51 | WP_002896089.1 or HMPREF9398_RS02770 | -
DASYN141: CDP-diacylglycerol synthetase (n-C14:1) | CTP + H+ + 1,2-ditetradec-7-enoyl-sn-glycerol 3-phosphate => CDP-1,2-ditetradec-7-enoylglycerol + Diphosphate | cytosol | 2.7.7.41 | WP_002893833.1 or HMPREF9398_RS09840 | -
PGSA141: Phosphatidylglycerol synthase (n-C14:1) | CDP-1,2-ditetradec-7-enoylglycerol + Glycerol 3-phosphate => CMP + H+ + Phosphatidylglycerophosphate (ditetradec-7-enoyl, n-C14:1) | cytosol | 2.7.8.5 | WP_002894267.1 or HMPREF9398_RS08560 | -
PGPP141: phosphatidylglycerol phosphate phosphatase (n-C14:1) | H2O + Phosphatidylglycerophosphate (ditetradec-7-enoyl, n-C14:1) => Phosphatidylglycerol (ditetradec-7-enoyl, n-C14:1) + phosphate | cytosol | 3.1.3.27 | HMPREF9398_RS03055 | -
PSSA141: Phosphatidylserine syntase (n-C14:1) | CDP-1,2-ditetradec-7-enoylglycerol + L-serine => CMP + H+ + phosphatidylserine (ditetradec-7-enoyl, n-C14:1) | cytosol | 2.7.8.8 | HMPREF9398_RS04090 | -
PSD141: Phosphatidylserine decarboxylase (n-C14:1) | H+ + phosphatidylserine (ditetradec-7-enoyl, n-C14:1) => CO2 + phosphatidylethanolamine (ditetradec-7-enoyl, n-C14:1) | cytosol | 4.1.1.65 | WP_002895690.1 or HMPREF9398_RS04095 | -
LPLIPAL1A141: Lysophospholipase L1 (2-acylglycerophosphotidate, n-C14:1) | 1-tetradec-7-enoyl-sn-glycerol 3-phosphate + H2O => Glycerol 3-phosphate + H+ + tetradecenoate (n-C14:1) | cytosol | 3.1.1.5 | HMPREF9398_RS09935 | -
G3PAT160: glycerol-3-phosphate acyltransferase (C16:0) | Glycerol 3-phosphate + Palmitoyl-ACP (n-C16:0ACP) => 1-hexadecanoyl-sn-glycerol 3-phosphate + acyl carrier protein | cytosol | 2.3.1.15 | WP_002895423.1 or (HMPREF9398_RS08300 and HMPREF9398_RS05115) | -
ACOAAGPAT160: palmitoyl-1-acylglycerol-3-phosphate O-acyltransferase | 1-hexadecanoyl-sn-glycerol 3-phosphate + Palmitoyl-CoA (n-C16:0CoA) => CoA + 1,2-dihexadecanoyl-sn-glycerol 3-phosphate | cytosol | 2.3.1.51 | WP_002896089.1 or HMPREF9398_RS02770 | -
DASYN160: CDP-diacylglycerol synthetase (n-C16:0) | CTP + H+ + 1,2-dihexadecanoyl-sn-glycerol 3-phosphate => CDP-1,2-dihexadecanoylglycerol + Diphosphate | cytosol | 2.7.7.41 | HMPREF9398_RS09840 or WP_002893833.1 | -
PGSA160: Phosphatidylglycerol synthase (n-C16:0) | CDP-1,2-dihexadecanoylglycerol + Glycerol 3-phosphate => CMP + H+ + Phosphatidylglycerophosphate (dihexadecanoyl, n-C16:0) | cytosol | 2.7.8.5 | WP_002894267.1 or HMPREF9398_RS08560 | -
PGPP160: phosphatidylglycerol phosphate phosphatase (n-C16:0) | H2O + Phosphatidylglycerophosphate (dihexadecanoyl, n-C16:0) => Phosphatidylglycerol (dihexadecanoyl, n-C16:0) + phosphate | cytosol | 3.1.3.27 | HMPREF9398_RS03055 | -
PSSA160: Phosphatidylserine syntase (n-C16:0) | CDP-1,2-dihexadecanoylglycerol + L-serine => CMP + H+ + phosphatidylserine (dihexadecanoyl, n-C16:0) | cytosol | 2.7.8.8 | HMPREF9398_RS04090 | -
PSD160: Phosphatidylserine decarboxylase (n-C16:0) | H+ + phosphatidylserine (dihexadecanoyl, n-C16:0) => CO2 + phosphatidylethanolamine (dihexadecanoyl, n-C16:0) | cytosol | 4.1.1.65 | WP_002895690.1 or HMPREF9398_RS04095 | -
AGPAT160: 1-hexadecanoyl-sn-glycerol 3-phosphate O-acyltransferase (n-C16:0) | 1-hexadecanoyl-sn-glycerol 3-phosphate + Palmitoyl-ACP (n-C16:0ACP) => acyl carrier protein + 1,2-dihexadecanoyl-sn-glycerol 3-phosphate | cytosol | 2.3.1.51 | WP_002896089.1 or HMPREF9398_RS02770 | -
LPLIPAL1A160: Lysophospholipase L1 (2-acylglycerophosphotidate, n-C16:0) | 1-hexadecanoyl-sn-glycerol 3-phosphate + H2O => Glycerol 3-phosphate + H+ + Hexadecanoate (n-C16:0) | cytosol | 3.1.1.5 | HMPREF9398_RS09935 | -
G3PAT161: glycerol-3-phosphate acyltransferase (C16:1) | Glycerol 3-phosphate + cis-hexadec-9-enoyl-[acyl-carrier protein] (n-C16:1) => 1-hexadec-9-enoyl-sn-glycerol 3-phosphate + acyl carrier protein | cytosol | 2.3.1.15 | WP_002895423.1 or (HMPREF9398_RS08300 and HMPREF9398_RS05115) | -
AGPAT161: 1-hexadec-7-enoyl-sn-glycerol 3-phosphate O-acyltransferase (n-C16:1) | 1-hexadec-9-enoyl-sn-glycerol 3-phosphate + cis-hexadec-9-enoyl-[acyl-carrier protein] (n-C16:1) => acyl carrier protein + 1,2-dihexadec-9-enoyl-sn-glycerol 3-phosphate | cytosol | 2.3.1.51 | HMPREF9398_RS02770 or WP_002896089.1 | -
DASYN161: CDP-diacylglycerol synthetase (n-C16:1) | CTP + H+ + 1,2-dihexadec-9-enoyl-sn-glycerol 3-phosphate => CDP-1,2-dihexadec-9-enoylglycerol + Diphosphate | cytosol | 2.7.7.41 | WP_002893833.1 or HMPREF9398_RS09840 | -
PGSA161: Phosphatidylglycerol synthase (n-C16:1) | CDP-1,2-dihexadec-9-enoylglycerol + Glycerol 3-phosphate => CMP + H+ + Phosphatidylglycerophosphate (dihexadec-9-enoyl, n-C16:1) | cytosol | 2.7.8.5 | WP_002894267.1 or HMPREF9398_RS08560 | -
PGPP161: phosphatidylglycerol phosphate phosphatase (n-C16:1) | H2O + Phosphatidylglycerophosphate (dihexadec-9-enoyl, n-C16:1) => Phosphatidylglycerol (dihexadec-9-enoyl, n-C16:1) + phosphate | cytosol | 3.1.3.27 | HMPREF9398_RS03055 | -
PSSA161: Phosphatidylserine syntase (n-C16:1) | CDP-1,2-dihexadec-9-enoylglycerol + L-serine => CMP + H+ + phosphatidylserine (dihexadec-9-enoyl, n-C16:1) | cytosol | 2.7.8.8 | HMPREF9398_RS04090 | -
PSD161: Phosphatidylserine decarboxylase (n-C16:1) | H+ + phosphatidylserine (dihexadec-9-enoyl, n-C16:1) => CO2 + phosphatidylethanolamine (dihexadec-9enoyl, n-C16:1) | cytosol | 4.1.1.65 | HMPREF9398_RS04095 or WP_002895690.1 | -
LPLIPAL1A161: Lysophospholipase L1 (2-acylglycerophosphotidate, n-C16:1) | 1-hexadec-9-enoyl-sn-glycerol 3-phosphate + H2O => Glycerol 3-phosphate + H+ + Hexadecenoate (n-C16:1) | cytosol | 3.1.1.5 | HMPREF9398_RS09935 | -
G3PAT180: glycerol-3-phosphate acyltransferase (C18:0) | Glycerol 3-phosphate + Octadecanoyl-ACP (n-C18:0ACP) => 1-octadecanoyl-sn-glycerol 3-phosphate + acyl carrier protein | cytosol | 2.3.1.15 | WP_002895423.1 or (HMPREF9398_RS05115 and HMPREF9398_RS08300) | -
ACOAAGPAT180: stearoyl-1-acylglycerol-3-phosphate O-acyltransferase | 1-octadecanoyl-sn-glycerol 3-phosphate + Stearoyl-CoA (n-C18:0CoA) => CoA + 1,2-dioctadecanoyl-sn-glycerol 3-phosphate | cytosol | 2.3.1.51 | HMPREF9398_RS02770 or WP_002896089.1 | -
DASYN180: CDP-diacylglycerol synthetase (n-C18:0) | CTP + H+ + 1,2-dioctadecanoyl-sn-glycerol 3-phosphate => CDP-1,2-dioctadecanoylglycerol + Diphosphate | cytosol | 2.7.7.41 | WP_002893833.1 or HMPREF9398_RS09840 | -
PGSA180: Phosphatidylglycerol synthase (n-C18:0) | CDP-1,2-dioctadecanoylglycerol + Glycerol 3-phosphate => CMP + H+ + Phosphatidylglycerophosphate (dioctadecanoyl, n-C18:0) | cytosol | 2.7.8.5 | HMPREF9398_RS08560 or WP_002894267.1 | -
PGPP180: phosphatidylglycerol phosphate phosphatase (n-C18:0) | H2O + Phosphatidylglycerophosphate (dioctadecanoyl, n-C18:0) => Phosphatidylglycerol (dioctadecanoyl, n-C18:0) + phosphate | cytosol | 3.1.3.27 | HMPREF9398_RS03055 | -
PSSA180: Phosphatidylserine syntase (n-C18:0) | CDP-1,2-dioctadecanoylglycerol + L-serine => CMP + H+ + phosphatidylserine (dioctadecanoyl, n-C18:0) | cytosol | 2.7.8.8 | HMPREF9398_RS04090 | -
PSD180: Phosphatidylserine decarboxylase (n-C18:0) | H+ + phosphatidylserine (dioctadecanoyl, n-C18:0) => CO2 + phosphatidylethanolamine (dioctadecanoyl, n-C18:0) | cytosol | 4.1.1.65 | WP_002895690.1 or HMPREF9398_RS04095 | -
PAPA180: Phosphatidate phosphatase (n-C18:0) | H2O + 1,2-dioctadecanoyl-sn-glycerol 3-phosphate => 1,2-Diacyl-sn-glycerol (dioctadecanoyl, n-C18:0) + phosphate | cytosol | 3.1.3.4 | - | -
DAGK180: diacylglycerol kinase (n-C18:0) | 1,2-Diacyl-sn-glycerol (dioctadecanoyl, n-C18:0) + ATP => ADP + H+ + 1,2-dioctadecanoyl-sn-glycerol 3-phosphate | cytosol | 2.7.1.107 | DQM63_RS07190 or WP_032914207.1 or HMPREF9398_RS06790 or DQM63_RS01570 | -
AGPAT180: 1-octadecanoyl-sn-glycerol 3-phosphate O-acyltransferase (n-C18:0) | 1-octadecanoyl-sn-glycerol 3-phosphate + Octadecanoyl-ACP (n-C18:0ACP) => acyl carrier protein + 1,2-dioctadecanoyl-sn-glycerol 3-phosphate | cytosol | 2.3.1.51 | HMPREF9398_RS02770 or WP_002896089.1 | -
LPLIPAL1A180: Lysophospholipase L1 (2-acylglycerophosphotidate, n-C18:0) | 1-octadecanoyl-sn-glycerol 3-phosphate + H2O => Glycerol 3-phosphate + H+ + octadecanoate (n-C18:0) | cytosol | 3.1.1.5 | HMPREF9398_RS09935 | -
G3PAT181: glycerol-3-phosphate acyltransferase (C18:1) | Glycerol 3-phosphate + cis-octadec-11-enoyl-[acyl-carrier protein] (n-C18:1) => 1-octadec-11-enoyl-sn-glycerol 3-phosphate + acyl carrier protein | cytosol | 2.3.1.15 | WP_002895423.1 or (HMPREF9398_RS08300 and HMPREF9398_RS05115) | -
AGPAT181: 1-octadec-7-enoyl-sn-glycerol 3-phosphate O-acyltransferase (n-C18:1) | 1-octadec-11-enoyl-sn-glycerol 3-phosphate + cis-octadec-11-enoyl-[acyl-carrier protein] (n-C18:1) => acyl carrier protein + 1,2-dioctadec-11-enoyl-sn-glycerol 3-phosphate | cytosol | 2.3.1.51 | WP_002896089.1 or HMPREF9398_RS02770 | -
DASYN181: CDP-diacylglycerol synthetase (n-C18:1) | CTP + H+ + 1,2-dioctadec-11-enoyl-sn-glycerol 3-phosphate => CDP-1,2-dioctadec-11-enoylglycerol + Diphosphate | cytosol | 2.7.7.41 | HMPREF9398_RS09840 or WP_002893833.1 | -
PGSA181: Phosphatidylglycerol synthase (n-C18:1) | CDP-1,2-dioctadec-11-enoylglycerol + Glycerol 3-phosphate => CMP + H+ + Phosphatidylglycerophosphate (dioctadec-11-enoyl, n-C18:1) | cytosol | 2.7.8.5 | WP_002894267.1 or HMPREF9398_RS08560 | -
PGPP181: phosphatidylglycerol phosphate phosphatase (n-C18:1) | H2O + Phosphatidylglycerophosphate (dioctadec-11-enoyl, n-C18:1) => Phosphatidylglycerol (dioctadec-11-enoyl, n-C18:1) + phosphate | cytosol | 3.1.3.27 | HMPREF9398_RS03055 | -
PSSA181: Phosphatidylserine syntase (n-C18:1) | CDP-1,2-dioctadec-11-enoylglycerol + L-serine => CMP + H+ + phosphatidylserine (dioctadec-11-enoyl, n-C18:1) | cytosol | 2.7.8.8 | HMPREF9398_RS04090 | -
PSD181: Phosphatidylserine decarboxylase (n-C18:1) | H+ + phosphatidylserine (dioctadec-11-enoyl, n-C18:1) => CO2 + phosphatidylethanolamine (dioctadec-11-enoyl, n-C18:1) | cytosol | 4.1.1.65 | WP_002895690.1 or HMPREF9398_RS04095 | -
LPLIPAL1A181: Lysophospholipase L1 (2-acylglycerophosphotidate, n-C18:1) | 1-octadec-11-enoyl-sn-glycerol 3-phosphate + H2O => Glycerol 3-phosphate + H+ + octadecenoate (n-C18:1) | cytosol | 3.1.1.5 | HMPREF9398_RS09935 | -
G3PATAI15: anteisopentadecanoyl-glycerol-3-phosphate O-acyltransferase | fa4coa,Anteiso-C15:0 CoA Anteisopentadecanoyl-CoA + Glycerol 3-phosphate + H+ => 1-anteisopentadecanoyl-sn-glycerol 3-phosphate (12-methyl-tetradecanoyl, anteiso-C15) + CoA | cytosol | 2.3.1.15 | WP_002895423.1 or (HMPREF9398_RS05115 and HMPREF9398_RS08300) | -
ACOAAGPATAI15: anteisopentadecanoyl-1-acylglycerol-3-phosphate O-acyltransferase | 1-anteisopentadecanoyl-sn-glycerol 3-phosphate (12-methyl-tetradecanoyl, anteiso-C15) + fa4coa,Anteiso-C15:0 CoA Anteisopentadecanoyl-CoA => CoA + H+ + 1,2-dianteisopentadecanoyl-sn-glycerol 3-phosphate (12-methyl-tetradecanoyl, anteiso-C15) | cytosol | 2.3.1.51 | HMPREF9398_RS02770 or WP_002896089.1 | -
DASYNAI15: anteisopentadecanoyl-phosphatidate cytidylyltransferase | CTP + H+ + 1,2-dianteisopentadecanoyl-sn-glycerol 3-phosphate (12-methyl-tetradecanoyl, anteiso-C15) => CDP-1,2-dianteisopentadecanoylglycerol (12-methyl-tetradecanoyl, anteiso-C15) + Diphosphate | cytosol | 2.7.7.41 | HMPREF9398_RS09840 or WP_002893833.1 | -
PGSAAI15: anteisopentadecanoyl-CDPdiacylglycerolsn-glycerol-3-phosphate 3-phosphatidyltransferase | CDP-1,2-dianteisopentadecanoylglycerol (12-methyl-tetradecanoyl, anteiso-C15) + Glycerol 3-phosphate => CMP + H+ + Phosphatidylglycerophosphate (12-methyl-tetradecanoyl, anteiso-C15) | cytosol | 2.7.8.5 | HMPREF9398_RS08560 or WP_002894267.1 | -
PGPPAI15: anteisopentadecanoyl-Phosphatidylglycerophosphate phosphohydrolase | H2O + Phosphatidylglycerophosphate (12-methyl-tetradecanoyl, anteiso-C15) => Phosphatidylglycerol (12-methyl-tetradecanoyl, anteiso-C15) + phosphate | cytosol | 3.1.3.27 | HMPREF9398_RS03055 | -
PSSAAI15: anteisopentadecanoyl-CDPdiacylglycerol-serine O-phosphatidyltransferase | CDP-1,2-dianteisopentadecanoylglycerol (12-methyl-tetradecanoyl, anteiso-C15) + L-serine => CMP + H+ + Phosphatidylserine (12-methyl-tetradecanoyl, anteiso-C15) | cytosol | 2.7.8.8 | HMPREF9398_RS04090 | -
PSDAI15: anteisopentadecanoyl-phosphatidylserine decarboxylase | H+ + Phosphatidylserine (12-methyl-tetradecanoyl, anteiso-C15) => CO2 + Phosphatidylethanolamine (12-methyl-tetradecanoyl, anteiso-C15) | cytosol | 4.1.1.65 | WP_002895690.1 or HMPREF9398_RS04095 | -
G3PATAI17: anteisoheptadecanoyl-glycerol-3-phosphate O-acyltransferase | fa12coa,Anteiso-C17:0 CoA Anteisoheptadecanoyl-CoA + Glycerol 3-phosphate => 1-anteisoheptadecanoyl-sn-glycerol 3-phosphate (14-methyl-hexadecanoyl, anteiso-C17) + CoA | cytosol | 2.3.1.15 | WP_002895423.1 or (HMPREF9398_RS05115 and HMPREF9398_RS08300) | -
ACOAAGPATAI17: anteisoheptadecanoyl-1-acylglycerol-3-phosphate O-acyltransferase | 1-anteisoheptadecanoyl-sn-glycerol 3-phosphate (14-methyl-hexadecanoyl, anteiso-C17) + fa12coa,Anteiso-C17:0 CoA Anteisoheptadecanoyl-CoA => CoA + 1,2-dianteisoheptadecanoyl-sn-glycerol 3-phosphate (14-methyl-hexadecanoyl, anteiso-C17) | cytosol | 2.3.1.51 | WP_002896089.1 or HMPREF9398_RS02770 | -
DASYNAI17: anteisoheptadecanoyl-phosphatidate cytidylyltransferase | CTP + H+ + 1,2-dianteisoheptadecanoyl-sn-glycerol 3-phosphate (14-methyl-hexadecanoyl, anteiso-C17) => CDP-1,2-dianteisoheptadecanoylglycerol (14-methyl-hexadecanoyl, anteiso-C17) + Diphosphate | cytosol | 2.7.7.41 | HMPREF9398_RS09840 or WP_002893833.1 | -
PGSAAI17: anteisoheptadecanoyl-CDPdiacylglycerolsn-glycerol-3-phosphate 3-phosphatidyltransferase | CDP-1,2-dianteisoheptadecanoylglycerol (14-methyl-hexadecanoyl, anteiso-C17) + Glycerol 3-phosphate => CMP + H+ + Phosphatidylglycerophosphate (14-methyl-hexadecanoyl, anteiso-C17) | cytosol | 2.7.8.5 | HMPREF9398_RS08560 or WP_002894267.1 | -
PGPPAI17: anteisoheptadecanoyl-Phosphatidylglycerophosphate phosphohydrolase | H2O + Phosphatidylglycerophosphate (14-methyl-hexadecanoyl, anteiso-C17) => Phosphatidylglycerol (14-methyl-hexadecanoyl, anteiso-C17) + phosphate | cytosol | 3.1.3.27 | HMPREF9398_RS03055 | -
PSSAAI17: anteisoheptadecanoyl-CDPdiacylglycerol-serine O-phosphatidyltransferase | CDP-1,2-dianteisoheptadecanoylglycerol (14-methyl-hexadecanoyl, anteiso-C17) + L-serine => CMP + H+ + Phosphatidylserine (14-methyl-hexadecanoyl, anteiso-C17) | cytosol | 2.7.8.8 | HMPREF9398_RS04090 | -
PSDAI17: anteisoheptadecanoyl-phosphatidylserine decarboxylase | H+ + Phosphatidylserine (14-methyl-hexadecanoyl, anteiso-C17) => CO2 + Phosphatidylethanolamine (14-methyl-hexadecanoyl, anteiso-C17) | cytosol | 4.1.1.65 | WP_002895690.1 or HMPREF9398_RS04095 | -
PAAI17P: anteisoheptadecanoyl-phosphatidic acid phosphatase | H2O + 1,2-dianteisoheptadecanoyl-sn-glycerol 3-phosphate (14-methyl-hexadecanoyl, anteiso-C17) => 1,2-Dianteisoheptadecanoyl-sn-glycerol + phosphate | cytosol | 3.1.3.4 | - | -